KBase model GCF_000006745.1: Folate biosynthesis
Organism: Vibrio cholerae O1 biovar El Tor str. N16961
15 reactions and 11 genes.
The model file names no subsystems; reactions are grouped by the subsystem or pathway that their identifiers have in BiGG, VMH, KEGG or MetaCyc, so a group may be only a fragment of its pathway.

reaction | equation | compartment | EC | gene rule | PMID
5,6,7,8-tetrahydrobiopterin:NAD+ oxidoreductase | NADH + H+ + Dihydrobiopterin <-> NAD + Tetrahydrobiopterin | cytosol | 1.5.1.34, 1.6.99.7 | VCA0637 | -
5,6,7,8-tetrahydrobiopterin:NADP+ oxidoreductase | NADPH + H+ + Dihydrobiopterin <-> NADP + Tetrahydrobiopterin | cytosol | 1.5.1.34 | VCA0637 | -
chorismate:L-glutamine aminotransferase | L-Glutamine + Chorismate <-> L-Glutamate + ADC | cytosol | 2.6.1.85 | VC2619 or VC1173 or VC1303 | -
7,8-dihydropteroate:L-glutamate ligase (ADP-forming) | ATP + L-Glutamate + Dihydropteroate -> ADP + Phosphate + H+ + Dihydrofolate | cytosol | 6.3.2.12, 6.3.2.17 | VC1001 | -
Tetrahydrofolate:L-glutamate gamma-ligase (ADP-forming) | ATP + L-Glutamate + Tetrahydrofolate -> ADP + Phosphate + H+ + THF-L-glutamate | cytosol | 6.3.2.17 | VC1001 | -
4-amino-4-deoxychorismate pyruvate-lyase | ADC -> Pyruvate + H+ + ABEE | cytosol | 4.1.3.38 | VC2018 | -
2-amino-4-hydroxy-6-hydroxymethyl-7,8-dihydropteridine-diphosphate:4-aminobenzoate 2-amino-4-hydroxydihydropteridine-6-methenyltransferase | ABEE + 2-Amino-4-hydroxy-6-hydroxymethyl-7-8-dihydropteridinediphosphate -> PPi + H+ + Dihydropteroate | cytosol | 2.5.1.15 | VC0638 | -
2-amino-4-hydroxy-6-hydroxymethyl-7,8-dihydropteridine:4-aminobenzoate 2-amino-4-hydroxydihydropteridine-6-methenyltransferase | ABEE + 6-hydroxymethyl dihydropterin <-> H2O + Dihydropteroate | cytosol | 2.5.1.15 | VC0638 | -
GTP 8,9-hydrolase | H2O + GTP -> Formamidopyrimidine nucleoside triphosphate | cytosol | 3.5.4.16 | VCA0616 | -
formamidopyrimidine nucleoside triphosphate amidohydrolase | H2O + Formamidopyrimidine nucleoside triphosphate <-> Formate + H+ + 2,5-Diaminopyrimidine nucleoside triphosphate | cytosol | 3.5.4.16 | VCA0616 | -
2,5-Diaminopyrimidine nucleoside triphosphate mutase | 2,5-Diaminopyrimidine nucleoside triphosphate <-> 2,5-Diamino-6-(5'-triphosphoryl-3',4'-trihydroxy-2'-oxopentyl)- amino-4-oxopyrimidine | cytosol | 3.5.4.16 | VCA0616 | -
2-Amino-4-hydroxy-6-(erythro-1,2,3-trihydroxypropyl) dihydropteridine triphosphate hydrolase | 2,5-Diamino-6-(5'-triphosphoryl-3',4'-trihydroxy-2'-oxopentyl)- amino-4-oxopyrimidine -> H2O + 7,8-Dihydroneopterin 3'-triphosphate | cytosol | 3.5.4.16 | VCA0616 | -
2-Amino-4-hydroxy-6-(erythro-1,2,3-trihydroxypropyl) dihydropteridine triphosphate phosphohydrolase (alkaline optimum) | 3 H2O + 7,8-Dihydroneopterin 3'-triphosphate -> 3 Phosphate + 3 H+ + Dihydroneopterin | cytosol | 3.1.3.1 | - | -
2-amino-4-hydroxy-6-(D-erythro-1,2,3-trihydroxypropyl)-7,8-dihydropteridine glycolaldehyde-lyase | Dihydroneopterin <-> Glycolaldehyde + 6-hydroxymethyl dihydropterin | cytosol | 4.1.2.25 | VC0524 | -
ATP:2-amino-4-hydroxy-6-hydroxymethyl-7,8-dihydropteridine 6'-pyrophosphotransferase | ATP + 6-hydroxymethyl dihydropterin <-> AMP + H+ + 2-Amino-4-hydroxy-6-hydroxymethyl-7-8-dihydropteridinediphosphate | cytosol | 2.7.6.3 | VC0525 and VC0593 | -